163 (emmaatlls/git_repository_emma): Sulfur metabolism
Organism: an organism or community that the file does not name
8 reactions and 9 genes.
The model file names no subsystems; reactions are grouped by the subsystem or pathway that their identifiers have in BiGG, VMH, KEGG or MetaCyc, so a group may be only a fragment of its pathway.

1. Adenosine 5'-phosphosulfate reductase;, EC 1.8.4.10
   Adenosine 5'-phosphosulfate + Reduced thioredoxin → AMP + 2 H+ + Sulfite + Oxidized thioredoxin  (cytosol)
   Genes: (PLDIME_00364 and PLDIME_01692) or (PLDIME_00364 and PLDIME_02411) or (PLDIME_00364 and PLDIME_02886)

2. Adenosine 5  phosphosulfate reductase
   Adenosine 5'-phosphosulfate + Glutaredoxin (reduced) → AMP + Glutaredoxin (oxidized) + 2 H+ + Sulfite  (cytosol)
   Genes: (PLDIME_00364 and PLDIME_01825) or (PLDIME_00364 and PLDIME_06069)

3. FMNH2 dependent monooxygenase  pentanesulfonate
   Reduced FMN + O2 + Pentanesulfonate → FMN C17H19N4O9P + H2O + H+ + Pentanal + Sulfite  (cytosol)
   Genes: PLDIME_03971

4. FMNH2 dependent dimethylsulfone monooxygenase
   Dimethyl sulfone + 2 Reduced FMN + 2 O2 → Formaldehyde + 2 FMN C17H19N4O9P + 2 H2O + 5 H+ + Methanesulfonate  (cytosol)
   Genes: PLDIME_05387

5. Metanesulfonate reductase  NADPH2, EC 1.8.2.2
   Methanethiol + 3 H2O + 3 NADP+ ⇌ 4 H+ + Methanesulfonate + 3 NADPH  (cytosol)

6. FMNH2 dependent monooxygenase
   Reduced FMN + O2 + Taurine → Aminoacetaldehyde + FMN C17H19N4O9P + H2O + H+ + Sulfite  (cytosol)
   Genes: PLDIME_03971

7. Aminoacetaldehyde oxidation
   Aminoacetaldehyde + H2O + NAD+ ⇌ Glycine + 2 H+ + NADH  (cytosol)
   Genes: PLDIME_05667

8. PAPSSH, EC 3.6.2.2
   2 H+ + Adenosine 3',5'-bisphosphate + Sulfate ⇌ H2O + 3'-Phosphoadenylyl sulfate  (cytosol)

Genes: PLDIME_05667, PLDIME_00364, PLDIME_01692, PLDIME_02411, PLDIME_02886, PLDIME_01825, PLDIME_06069, PLDIME_03971, PLDIME_05387